MAGs_co_1157 (ParkinsonLab/ChickenGIT_modeling): 3-chlorocatechol degradation II (ortho)
Organism: an organism or community that the file does not name
3 reactions and 2 genes.

- H+ + NADH + Maleylacetate => NAD + 3-Oxoadipate in the cytosol. 3-oxoadipate:NAD+ oxidoreductase (EC 1.3.1.32), encoded by MAGs_co_1157_fna1_36843_38258 or MAGs_co_1157_fna6_9766_11169. KEGG R02988; MetaNetX MNXR107871.
- H+ + NADPH + Maleylacetate => NADP + 3-Oxoadipate in the cytosol. 3-oxoadipate:NADP+ oxidoreductase (EC 1.3.1.32), encoded by MAGs_co_1157_fna1_36843_38258 or MAGs_co_1157_fna6_9766_11169. KEGG R02989; MetaNetX MNXR107872.
- H+ + NADH + 5-Methylmaleylacetate => NAD + 2-Methyl-3-oxoadipate in the cytosol. maleylacetate reductase (EC 1.3.1.32), encoded by MAGs_co_1157_fna1_36843_38258 or MAGs_co_1157_fna6_9766_11169.